# Microbial metabolism in diverse environments - Aquibium oceanicum (part 1 of 2)
KEGG pathway meso01120
Organism: Aquibium oceanicum (Prokaryotes > Bacteria > Alphaproteobacteria > Aquibium)
Projected from a reference pathway through KEGG orthologs, so not all of it need apply to this organism.
Only part of this genome's gene assignments is listed here.
Class: Pathway map

## CAM (Crassulacean acid metabolism), light (module M00169, complete in this genome)
Step 1: (S)-Malate <=> Pyruvate + CO2. (S)-Malate + NADP+ <=> Pyruvate + CO2 + NADPH + H+ (R00216, EC 1.1.1.40). Catalysed by malate dehydrogenase (oxaloacetate-decarboxylating)(NADP+): BSQ44_02470, BSQ44_13640.
Step 2: Pyruvate <=> Phosphoenolpyruvate. ATP + Pyruvate + Orthophosphate <=> AMP + Phosphoenolpyruvate + Diphosphate (R00206, EC 2.7.9.1). Catalysed by pyruvate, orthophosphate dikinase: BSQ44_07550.

## Reductive citrate cycle (Arnon-Buchanan cycle) (module M00173, partly present)
Step 1: Acetyl-CoA <=> Pyruvate. Reaction R01196 or R10866.
Step 2: Pyruvate <=> Phosphoenolpyruvate. Reaction R00206 (BSQ44_07550), as in step 2 of module M00169.
Step 3: Phosphoenolpyruvate <=> Oxaloacetate. Reaction R00345.
Alternative to steps 2-3: Pyruvate <=> Oxaloacetate. ATP + Pyruvate + HCO3- <=> ADP + Orthophosphate + Oxaloacetate (R00344, EC 6.4.1.1). Catalysed by pyruvate carboxylase: BSQ44_00425.
Step 4: Oxaloacetate <=> (S)-Malate. (S)-Malate + NAD+ <=> Oxaloacetate + NADH + H+ (R00342, EC 1.1.1.37). Catalysed by malate dehydrogenase: BSQ44_00040.
Step 5: (S)-Malate <=> Fumarate. (S)-Malate <=> Fumarate + H2O (R01082, EC 4.2.1.2). Catalysed by fumarate hydratase, class I: BSQ44_14065; fumarate hydratase subunit alpha: BSQ44_09510, BSQ44_09715; fumarate hydratase subunit beta: BSQ44_09505, BSQ44_09710; fumarate hydratase, class II: BSQ44_19125.
Step 6: Fumarate <=> Succinate. Quinone + Succinate <=> Hydroquinone + Fumarate (R02164, EC 1.3.5.1). Catalysed by succinate dehydrogenase flavoprotein subunit: BSQ44_00705; succinate dehydrogenase iron-sulfur subunit: BSQ44_00710; succinate dehydrogenase cytochrome b subunit: BSQ44_00695; succinate dehydrogenase membrane anchor subunit: BSQ44_00700.
Step 7: Succinate <=> Succinyl-CoA. ATP + Succinate + CoA <=> ADP + Orthophosphate + Succinyl-CoA (R00405, EC 6.2.1.5). Catalysed by succinyl-CoA synthetase alpha subunit: BSQ44_00065; succinyl-CoA synthetase beta subunit: BSQ44_00045.
Step 8: Succinyl-CoA <=> 2-Oxoglutarate. Reaction R01197.
Step 9: 2-Oxoglutarate <=> Isocitrate. Isocitrate + NADP+ <=> 2-Oxoglutarate + CO2 + NADPH + H+ (R00267, EC 1.1.1.42). Catalysed by isocitrate dehydrogenase: BSQ44_17320.
Step 10: Isocitrate <=> cis-Aconitate. Isocitrate <=> cis-Aconitate + H2O (R01900, EC 4.2.1.3). Catalysed by aconitate hydratase: BSQ44_24670, BSQ44_25230.
Step 11: cis-Aconitate <=> Citrate. Citrate <=> cis-Aconitate + H2O (R01325, EC 4.2.1.3). Catalysed by aconitate hydratase: BSQ44_24670, BSQ44_25230.
Step 12: Citrate <=> (3S)-Citryl-CoA. Reaction R01322.
Step 13: (3S)-Citryl-CoA <=> Oxaloacetate + Acetyl-CoA. Reaction R00354.

## Reductive pentose phosphate cycle (Calvin cycle) (module M00165, partly present)
Step 1: CO2 + D-Ribulose 1,5-bisphosphate <=> 3-Phospho-D-glycerate. Reaction R00024.
Step 2: 3-Phospho-D-glycerate <=> 3-Phospho-D-glyceroyl phosphate. ATP + 3-Phospho-D-glycerate <=> ADP + 3-Phospho-D-glyceroyl phosphate (R01512, EC 2.7.2.3). Catalysed by phosphoglycerate kinase: BSQ44_01215.
Step 3: 3-Phospho-D-glyceroyl phosphate <=> D-Glyceraldehyde 3-phosphate. D-Glyceraldehyde 3-phosphate + Orthophosphate + NAD+ <=> 3-Phospho-D-glyceroyl phosphate + NADH + H+ (R01061, EC 1.2.1.12, 1.2.1.59). Catalysed by glyceraldehyde 3-phosphate dehydrogenase (phosphorylating): BSQ44_01225; glyceraldehyde-3-phosphate dehydrogenase (NAD(P)+) (phosphorylating): BSQ44_04110. Alternatively: D-Glyceraldehyde 3-phosphate + Orthophosphate + NADP+ <=> 3-Phospho-D-glyceroyl phosphate + NADPH + H+ (R01063, EC 1.2.1.59). Catalysed by glyceraldehyde-3-phosphate dehydrogenase (NAD(P)+) (phosphorylating): BSQ44_04110.
Step 4: D-Glyceraldehyde 3-phosphate <=> Glycerone phosphate (R01015, EC 5.3.1.1). Catalysed by triosephosphate isomerase (TIM): BSQ44_13860.
Step 5: D-Glyceraldehyde 3-phosphate + Glycerone phosphate <=> D-Fructose 1,6-bisphosphate. D-Fructose 1,6-bisphosphate <=> Glycerone phosphate + D-Glyceraldehyde 3-phosphate (R01068, EC 4.1.2.13). Catalysed by fructose-bisphosphate aldolase, class I: BSQ44_01205.
Step 6: D-Fructose 1,6-bisphosphate <=> D-Fructose 6-phosphate. D-Fructose 1,6-bisphosphate + H2O <=> D-Fructose 6-phosphate + Orthophosphate (R00762, EC 3.1.3.11). Catalysed by fructose-1,6-bisphosphatase II / sedoheptulose-1,7-bisphosphatase: BSQ44_14575.
Step 7: D-Fructose 6-phosphate + D-Glyceraldehyde 3-phosphate <=> D-Erythrose 4-phosphate + D-Xylulose 5-phosphate. Reaction R01067.
Step 8: D-Erythrose 4-phosphate + Glycerone phosphate <=> Sedoheptulose 1,7-bisphosphate. Sedoheptulose 1,7-bisphosphate <=> Glycerone phosphate + D-Erythrose 4-phosphate (R01829, EC 4.1.2.13). Catalysed by fructose-bisphosphate aldolase, class I: BSQ44_01205.
Step 9: From the product of step 7: D-Erythrose 4-phosphate + D-Fructose 6-phosphate <=> Sedoheptulose 7-phosphate + D-Glyceraldehyde 3-phosphate. Reaction R08575.
Step 10: From the product of step 8: Sedoheptulose 1,7-bisphosphate <=> Sedoheptulose 7-phosphate. Sedoheptulose 1,7-bisphosphate + H2O <=> Sedoheptulose 7-phosphate + Orthophosphate (R01845, EC 3.1.3.11, 3.1.3.37). Catalysed by fructose-1,6-bisphosphatase II / sedoheptulose-1,7-bisphosphatase: BSQ44_14575.
Step 11: Sedoheptulose 7-phosphate + D-Glyceraldehyde 3-phosphate <=> D-Ribose 5-phosphate + D-Xylulose 5-phosphate. Reaction R01641.
Step 12: D-Ribose 5-phosphate <=> D-Ribulose 5-phosphate. Reaction R01056.
Step 13: From the product of step 11: D-Xylulose 5-phosphate <=> D-Ribulose 5-phosphate. Reaction R01529.
Step 14: D-Ribulose 5-phosphate <=> D-Ribulose 1,5-bisphosphate. Reaction R01523.

## Formaldehyde assimilation, serine pathway (module M00346, partly present)
Step 1: Glycine <=> L-Serine. 5,10-Methylenetetrahydrofolate + Glycine + H2O <=> Tetrahydrofolate + L-Serine (R00945, EC 2.1.2.1). Catalysed by glycine hydroxymethyltransferase: glyA (BSQ44_17610).
Step 2: L-Serine <=> Hydroxypyruvate. L-Serine + Glyoxylate <=> Hydroxypyruvate + Glycine (R00588, EC 2.6.1.45). Catalysed by alanine-glyoxylate transaminase / serine-glyoxylate transaminase / serine-pyruvate transaminase: BSQ44_05935.
Step 3: Hydroxypyruvate <=> D-Glycerate. D-Glycerate + NAD+ <=> Hydroxypyruvate + NADH + H+ (R01388, EC 1.1.1.26, 1.1.1.81). Catalysed by glyoxylate reductase: BSQ44_03095; glyoxylate/hydroxypyruvate reductase: BSQ44_02635.
Step 4: D-Glycerate <=> 2-Phospho-D-glycerate. D-Glycerate + ATP <=> 2-Phospho-D-glycerate + ADP (R08572, EC 2.7.1.165). Catalysed by glycerate 2-kinase: BSQ44_22475.
Step 5: 2-Phospho-D-glycerate <=> Phosphoenolpyruvate. 2-Phospho-D-glycerate <=> Phosphoenolpyruvate + H2O (R00658, EC 4.2.1.11). Catalysed by enolase 1/2/3: BSQ44_15335.
Step 6: Phosphoenolpyruvate <=> Oxaloacetate. Reaction R00345.
Step 7: Oxaloacetate <=> (S)-Malate. Reaction R00342 (BSQ44_00040), as in step 4 of module M00173.
Step 8: (S)-Malate <=> L-Malyl-CoA. Reaction R01256.
Step 9: L-Malyl-CoA <=> Glyoxylate. Reaction R00473.
Step 10: Glyoxylate <=> Glycine. Reaction R00588 (BSQ44_05935), as in step 2 of module M00346.

## Pentose phosphate pathway, oxidative phase, glucose-6P => ribulose-5P (module M00006, partly present)
Step 1: beta-D-Glucose 6-phosphate <=> D-Glucono-1,5-lactone 6-phosphate. Reaction R02736 or R10907.
Step 2: D-Glucono-1,5-lactone 6-phosphate <=> 6-Phospho-D-gluconate. Reaction R02035.
Step 3: 6-Phospho-D-gluconate <=> D-Ribulose 5-phosphate. 6-Phospho-D-gluconate + NADP+ <=> D-Ribulose 5-phosphate + CO2 + NADPH + H+ (R01528, EC 1.1.1.44). Catalysed by 6-phosphogluconate dehydrogenase: BSQ44_05165. Alternatively: 6-Phospho-D-gluconate + NAD+ <=> D-Ribulose 5-phosphate + CO2 + NADH + H+ (R10221, EC 1.1.1.343). Catalysed by 6-phosphogluconate dehydrogenase: BSQ44_05165.

## Ectoine degradation, ectoine => aspartate (module M00919, partly present)
Step 1: Ectoine <=> N(alpha)-Acetyl-L-2,4-diaminobutyrate. Ectoine + H2O <=> N(alpha)-Acetyl-L-2,4-diaminobutyrate (R09800, EC 3.5.4.44). Catalysed by ectoine hydrolase: BSQ44_02090.
Step 2: N(alpha)-Acetyl-L-2,4-diaminobutyrate <=> L-2,4-Diaminobutanoate. Reaction R09801.
Step 3: L-2,4-Diaminobutanoate <=> L-Aspartate 4-semialdehyde. L-Glutamate + L-Aspartate 4-semialdehyde <=> 2-Oxoglutarate + L-2,4-Diaminobutanoate (R06977, EC 2.6.1.76). Catalysed by L-2,4-diaminobutyrate transaminase: BSQ44_02080.
Step 4: L-Aspartate 4-semialdehyde <=> L-Aspartate. Reaction R09805.

## Further reactions
Acetyl-CoA <=> Malonyl-CoA. ATP + Acetyl-CoA + HCO3- <=> ADP + Orthophosphate + Malonyl-CoA (R00742, EC 6.4.1.2). Catalysed by acetyl-CoA carboxylase, biotin carboxylase subunit: BSQ44_11750; acetyl-CoA carboxylase carboxyl transferase subunit alpha: BSQ44_23330; acetyl-CoA carboxylase carboxyl transferase subunit beta: BSQ44_05430; acetyl-CoA carboxylase biotin carboxyl carrier protein: BSQ44_11755.
3-Hydroxypropionyl-CoA <=> Propenoyl-CoA. 3-Hydroxypropionyl-CoA <=> Propenoyl-CoA + H2O (R03045, EC 4.2.1.17). Catalysed by enoyl-CoA hydratase: BSQ44_03705; 3-hydroxyacyl-CoA dehydrogenase / enoyl-CoA hydratase / 3-hydroxybutyryl-CoA epimerase: BSQ44_20340.
Propanoyl-CoA <=> (S)-Methylmalonyl-CoA. ATP + Propanoyl-CoA + HCO3- <=> ADP + Orthophosphate + (S)-Methylmalonyl-CoA (R01859, EC 6.4.1.3). Catalysed by propionyl-CoA carboxylase alpha subunit: BSQ44_14045; propionyl-CoA carboxylase beta subunit: BSQ44_14115.
(S)-Methylmalonyl-CoA <=> (R)-Methylmalonyl-CoA. (R)-Methylmalonyl-CoA <=> (S)-Methylmalonyl-CoA (R02765, EC 5.1.99.1). Catalysed by methylmalonyl-CoA/ethylmalonyl-CoA epimerase: BSQ44_12540.
(R)-Methylmalonyl-CoA <=> Succinyl-CoA (R00833, EC 5.4.99.2). Catalysed by methylmalonyl-CoA mutase: BSQ44_08995, BSQ44_09000.
Crotonoyl-CoA <=> (S)-3-Hydroxybutanoyl-CoA. (S)-3-Hydroxybutanoyl-CoA <=> Crotonoyl-CoA + H2O (R03026, EC 4.2.1.17). Catalysed by enoyl-CoA hydratase: BSQ44_03705; 3-hydroxyacyl-CoA dehydrogenase / enoyl-CoA hydratase / 3-hydroxybutyryl-CoA epimerase: BSQ44_20340.
(S)-3-Hydroxybutanoyl-CoA <=> Acetoacetyl-CoA. (S)-3-Hydroxybutanoyl-CoA + NAD+ <=> Acetoacetyl-CoA + NADH + H+ (R01975, EC 1.1.1.35). Catalysed by 3-hydroxyacyl-CoA dehydrogenase / enoyl-CoA hydratase / 3-hydroxybutyryl-CoA epimerase: BSQ44_20340; 3-hydroxyacyl-CoA dehydrogenase: BSQ44_18805.
Acetoacetyl-CoA <=> Acetyl-CoA. 2 Acetyl-CoA <=> CoA + Acetoacetyl-CoA (R00238, EC 2.3.1.16, 2.3.1.9). Catalysed by acetyl-CoA C-acetyltransferase: BSQ44_08950, BSQ44_18815, BSQ44_20350, BSQ44_21890, BSQ44_25095.
2-Hydroxymuconate semialdehyde <=> 2-Hydroxy-2,4-pentadienoate. 2-Hydroxy-2,4-pentadienoate + Formate <=> 2-Hydroxymuconate semialdehyde + H2O (R02604, EC 3.7.1.9). Catalysed by 2-hydroxymuconate-semialdehyde hydrolase: BSQ44_10055.
2-Hydroxy-2,4-pentadienoate <=> 4-Hydroxy-2-oxopentanoate. 2-Hydroxy-2,4-pentadienoate + H2O <=> 4-Hydroxy-2-oxopentanoate (R02601, EC 4.2.1.80). Catalysed by 2-keto-4-pentenoate hydratase: BSQ44_18495.
2-Hydroxy-5-methyl-cis,cis-muconic semialdehyde <=> 2-Hydroxy-cis-hex-2,4-dienoate. 2-Hydroxy-5-methyl-cis,cis-muconic semialdehyde + H2O <=> Formate + 2-Hydroxy-cis-hex-2,4-dienoate (R05865, EC 3.7.1.9). Catalysed by 2-hydroxymuconate-semialdehyde hydrolase: BSQ44_10055.
Acetoacetyl-CoA <=> (R)-3-Hydroxybutanoyl-CoA. (R)-3-Hydroxybutanoyl-CoA + NADP+ <=> Acetoacetyl-CoA + NADPH + H+ (R01977, EC 1.1.1.36). Catalysed by acetoacetyl-CoA reductase: BSQ44_25100.
(2S)-Ethylmalonyl-CoA <=> (2R)-Ethylmalonyl-CoA (R09979, EC 5.1.99.1). Catalysed by methylmalonyl-CoA/ethylmalonyl-CoA epimerase: BSQ44_12540.
Oxaloacetate + Acetyl-CoA <=> Citrate. Citrate + CoA <=> Acetyl-CoA + H2O + Oxaloacetate (R00351, EC 2.3.3.1). Catalysed by citrate synthase: BSQ44_06580, BSQ44_14715, BSQ44_20505, BSQ44_23470, BSQ44_23475.
Isocitrate <=> Oxalosuccinate. Isocitrate + NADP+ <=> Oxalosuccinate + NADPH + H+ (R01899, EC 1.1.1.42). Catalysed by isocitrate dehydrogenase: BSQ44_17320.
Oxalosuccinate <=> 2-Oxoglutarate. Oxalosuccinate <=> 2-Oxoglutarate + CO2 (R00268, EC 1.1.1.42). Catalysed by isocitrate dehydrogenase: BSQ44_17320.
2-Oxoglutarate <=> L-Glutamate. L-Glutamate + NADP+ + H2O <=> 2-Oxoglutarate + Ammonia + NADPH + H+ (R00248, EC 1.4.1.13). Catalysed by glutamate synthase (NADPH) small chain: gltD (BSQ44_21795).
5-Oxopentanoate <=> Glutarate. 5-Oxopentanoate + NAD+ + H2O <=> Glutarate + NADH + H+ (R02401, EC 1.2.1.20). Catalysed by succinate-semialdehyde dehydrogenase / glutarate-semialdehyde dehydrogenase: BSQ44_08105, BSQ44_09530, gabD (BSQ44_12900), BSQ44_19955, BSQ44_21915.
Glutaryl-CoA <=> Crotonoyl-CoA. Glutaryl-CoA + Electron-transferring flavoprotein <=> Crotonoyl-CoA + Reduced electron-transferring flavoprotein + CO2 (R02488, EC 1.3.8.6). Catalysed by glutaryl-CoA dehydrogenase: BSQ44_18945.
D-Fructose 6-phosphate <=> alpha-D-Glucose 6-phosphate. alpha-D-Glucose 6-phosphate <=> D-Fructose 6-phosphate (R13199, EC 5.3.1.9). Catalysed by glucose-6-phosphate isomerase: BSQ44_20765.
alpha-D-Glucose 6-phosphate <=> beta-D-Glucose 6-phosphate (R02739, EC 5.3.1.9). Catalysed by glucose-6-phosphate isomerase: BSQ44_20765.
trans-Cinnamate <=> cis-3-(3-Carboxyethenyl)-3,5-cyclohexadiene-1,2-diol. trans-Cinnamate + Oxygen + NADH + H+ <=> cis-3-(3-Carboxyethenyl)-3,5-cyclohexadiene-1,2-diol + NAD+ (R06783, EC 1.14.12.19). Catalysed by 3-phenylpropionate/trans-cinnamate dioxygenase ferredoxin reductase component: BSQ44_20995.
Phenylacetic acid <=> Phenylacetyl-CoA. ATP + Phenylacetic acid + CoA <=> AMP + Diphosphate + Phenylacetyl-CoA (R02539, EC 6.2.1.30). Catalysed by phenylacetate-CoA ligase: BSQ44_17700.
Phenylacetyl-CoA <=> 2-(1,2-Epoxy-1,2-dihydrophenyl)acetyl-CoA. Phenylacetyl-CoA + Oxygen + NADPH + H+ <=> 2-(1,2-Epoxy-1,2-dihydrophenyl)acetyl-CoA + H2O + NADP+ (R09838, EC 1.14.13.149). Catalysed by ring-1,2-phenylacetyl-CoA epoxidase subunit PaaE: BSQ44_16705.
5-Carboxy-2-pentenoyl-CoA <=> (3S)-3-Hydroxyadipyl-CoA. 5-Carboxy-2-pentenoyl-CoA + H2O <=> (3S)-3-Hydroxyadipyl-CoA (R06942, EC 4.2.1.17). Catalysed by enoyl-CoA hydratase: BSQ44_03705; 3-hydroxyacyl-CoA dehydrogenase / enoyl-CoA hydratase / 3-hydroxybutyryl-CoA epimerase: BSQ44_20340.
(3S)-3-Hydroxyadipyl-CoA <=> 3-Oxoadipyl-CoA. (3S)-3-Hydroxyadipyl-CoA + NAD+ <=> 3-Oxoadipyl-CoA + NADH + H+ (R06941, EC 1.1.1.157, 1.1.1.35). Catalysed by 3-hydroxybutyryl-CoA dehydrogenase: BSQ44_23110; 3-hydroxyacyl-CoA dehydrogenase / enoyl-CoA hydratase / 3-hydroxybutyryl-CoA epimerase: BSQ44_20340.
3-Oxoadipyl-CoA <=> Succinyl-CoA. Succinyl-CoA + Acetyl-CoA <=> CoA + 3-Oxoadipyl-CoA (R00829, EC 2.3.1.16, 2.3.1.174). Catalysed by acetyl-CoA acyltransferase: BSQ44_18815; 3-oxoadipyl-CoA thiolase: BSQ44_22695.
Acetate <=> Acetyl phosphate. ATP + Acetate <=> ADP + Acetyl phosphate (R00315, EC 2.7.2.1). Catalysed by acetate kinase: BSQ44_04070.
Acetate <=> Acetyl-CoA. ATP + Acetate + CoA <=> AMP + Diphosphate + Acetyl-CoA (R00235, EC 6.2.1.1). Catalysed by acetyl-CoA synthetase: BSQ44_23020, BSQ44_23935.
Maleamate <=> Maleic acid. Maleic acid + Ammonia <=> Maleamate + H2O (R03540, EC 3.5.1.107). Catalysed by maleamate amidohydrolase: BSQ44_19935.
(2R)-3-Sulfolactate <=> 3-Sulfopyruvate. (2R)-3-Sulfolactate + NAD+ <=> 3-Sulfopyruvate + NADH + H+ (R07136, EC 1.1.1.37). Catalysed by malate dehydrogenase: BSQ44_00040.
L-Aspartate <=> 4-Phospho-L-aspartate. ATP + L-Aspartate <=> ADP + 4-Phospho-L-aspartate (R00480, EC 2.7.2.4). Catalysed by aspartate kinase: BSQ44_22910.
4-Phospho-L-aspartate <=> L-Aspartate 4-semialdehyde. L-Aspartate 4-semialdehyde + Orthophosphate + NADP+ <=> 4-Phospho-L-aspartate + NADPH + H+ (R02291, EC 1.2.1.11). Catalysed by aspartate-semialdehyde dehydrogenase: BSQ44_00465.
2-Hydroxy-5-carboxymethylmuconate semialdehyde <=> 5-Carboxymethyl-2-hydroxymuconate. 2-Hydroxy-5-carboxymethylmuconate semialdehyde + NAD+ + H2O <=> 5-Carboxymethyl-2-hydroxymuconate + NADH + H+ (R04418, EC 1.2.1.60). Catalysed by 5-carboxymethyl-2-hydroxymuconic-semialdehyde dehydrogenase: BSQ44_01865.
5-Carboxymethyl-2-hydroxymuconate <=> 5-Carboxy-2-oxohept-3-enedioate (R04379, EC 5.3.3.10). Catalysed by 5-carboxymethyl-2-hydroxymuconate isomerase: BSQ44_01870.
Trimethylamine <=> 2-(Methylthio)ethanesulfonate. Trimethylamine + Coenzyme M <=> 2-(Methylthio)ethanesulfonate + Dimethylamine (R09124, EC 2.1.1.250). Catalysed by trimethylamine---corrinoid protein Co-methyltransferase: BSQ44_01150, BSQ44_15460, BSQ44_15565, BSQ44_17885, BSQ44_20775.
D-Galacturonate <=> D-Tagaturonate (R01983, EC 5.3.1.12). Catalysed by glucuronate isomerase: BSQ44_05205.
2-Dehydro-3-deoxy-6-phospho-D-gluconate <=> Pyruvate + D-Glyceraldehyde 3-phosphate. 2-Dehydro-3-deoxy-6-phospho-D-gluconate <=> D-Glyceraldehyde 3-phosphate + Pyruvate (R05605, EC 4.1.2.14). Catalysed by 2-dehydro-3-deoxyphosphogluconate aldolase / (4S)-4-hydroxy-2-oxoglutarate aldolase: BSQ44_21660.
3-Oxopropanoate <=> Acetyl-CoA. 3-Oxopropanoate + CoA + NAD+ <=> Acetyl-CoA + CO2 + NADH + H+ (R00705, EC 1.2.1.18, 1.2.1.27). Catalysed by malonate-semialdehyde dehydrogenase (acetylating) / methylmalonate-semialdehyde dehydrogenase: BSQ44_00360.
3-Oxopropanoate <=> Acetyl-CoA. 3-Oxopropanoate + CoA + NADP+ <=> Acetyl-CoA + CO2 + NADPH + H+ (R00706, EC 1.2.1.18). Catalysed by malonate-semialdehyde dehydrogenase (acetylating) / methylmalonate-semialdehyde dehydrogenase: BSQ44_00360.
D-Fructose 6-phosphate <=> D-Fructose 1,6-bisphosphate. ATP + D-Fructose 6-phosphate <=> ADP + D-Fructose 1,6-bisphosphate (R00756, EC 2.7.1.11). Catalysed by 6-phosphofructokinase 2: BSQ44_00950.
Oxaloacetate <=> Phosphoenolpyruvate. ATP + Oxaloacetate <=> ADP + Phosphoenolpyruvate + CO2 (R00341, EC 4.1.1.49). Catalysed by phosphoenolpyruvate carboxykinase (ATP): BSQ44_05265.
Sulfate <=> Adenylyl sulfate. ATP + Sulfate <=> Diphosphate + Adenylyl sulfate (R00529, EC 2.7.7.4). Catalysed by sulfate adenylyltransferase subunit 2: BSQ44_24405.
3'-Phosphoadenylyl sulfate <=> Sulfite. Thioredoxin + 3'-Phosphoadenylyl sulfate <=> Thioredoxin disulfide + Sulfite + Adenosine 3',5'-bisphosphate (R02021, EC 1.8.4.8). Catalysed by phosphoadenosine phosphosulfate reductase: BSQ44_05605.
2-Oxo-2,3-dihydrofuran-5-acetate <=> 3-Oxoadipate. 2-Oxo-2,3-dihydrofuran-5-acetate + H2O <=> 3-Oxoadipate (R02991, EC 3.1.1.24). Catalysed by 3-oxoadipate enol-lactonase: BSQ44_09650.
3-(Methylthio)propanoyl-CoA <=> 3-(Methylthio)acryloyl-CoA. 3-(Methylthio)propanoyl-CoA + Acceptor <=> 3-(Methylthio)acryloyl-CoA + Reduced acceptor (R11130, EC 1.3.99.41). Catalysed by 3-(methylsulfanyl)propanoyl-CoA dehydrogenase: BSQ44_07210, BSQ44_20365.
Thiosulfate <=> Sulfate. Thiosulfate + 5 H2O + 8 Ferricytochrome c <=> 2 Sulfate + 8 Ferrocytochrome c + 10 H+ (R10151). Catalysed by sulfane dehydrogenase subunit SoxC: BSQ44_10560; sulfur-oxidizing protein SoxZ: BSQ44_10545.
(Z)-But-2-ene-1,2,3-tricarboxylate <=> (2S,3R)-3-Hydroxybutane-1,2,3-tricarboxylate. (2S,3R)-3-Hydroxybutane-1,2,3-tricarboxylate <=> (Z)-But-2-ene-1,2,3-tricarboxylate + H2O (R04425, EC 4.2.1.99). Catalysed by aconitate hydratase A / 2-methylisocitrate dehydratase: BSQ44_24670, BSQ44_25230.
Acetaldehyde <=> Acetate. Acetaldehyde + NAD+ + H2O <=> Acetate + NADH + H+ (R00710, EC 1.2.1.3). Catalysed by aldehyde dehydrogenase (NAD+): BSQ44_02935, BSQ44_04965, BSQ44_07685, BSQ44_09725, BSQ44_09820, BSQ44_19525.
Acetate <=> Acetyl-CoA. ATP + Acetate + CoA <=> ADP + Acetyl-CoA + Orthophosphate (R00229, EC 6.2.1.13). Catalysed by acetate---CoA ligase (ADP-forming): BSQ44_07945, BSQ44_09630.
Glycolate <=> Glyoxylate. Glycolate + NADP+ <=> Glyoxylate + NADPH + H+ (R00465, EC 1.1.1.79). Catalysed by glyoxylate/hydroxypyruvate reductase: BSQ44_02635.
Glycolate <=> Glyoxylate. Glycolate + Oxygen <=> Glyoxylate + Hydrogen peroxide (R00475, EC 1.1.3.15). Catalysed by glycolate dehydrogenase FAD-linked subunit: BSQ44_19220; glycolate dehydrogenase FAD-binding subunit: BSQ44_19205.
Glycolate <=> Glyoxylate. Glycolate + Acceptor <=> Glyoxylate + Reduced acceptor (R00476, EC 1.1.99.14). Catalysed by glycolate dehydrogenase FAD-linked subunit: BSQ44_19220; glycolate dehydrogenase FAD-binding subunit: BSQ44_19205.
Glycolate <=> Glyoxylate. Glycolate + NAD+ <=> Glyoxylate + NADH + H+ (R00717, EC 1.1.1.26). Catalysed by glyoxylate reductase: BSQ44_03095.
Fumarate + Acetoacetate <=> 4-Fumarylacetoacetate. Acetoacetate + Fumarate <=> 4-Fumarylacetoacetate + H2O (R01364, EC 3.7.1.2). Catalysed by fumarylacetoacetate (FAA) hydrolase: BSQ44_13020, BSQ44_18910.
(S)-Malate <=> Glyoxylate. (S)-Malate + CoA <=> Acetyl-CoA + H2O + Glyoxylate (R00472, EC 2.3.3.9). Catalysed by malate synthase: BSQ44_03540.
Pyruvate <=> Phosphoenolpyruvate. ATP + Pyruvate <=> ADP + Phosphoenolpyruvate (R00200, EC 2.7.1.40). Catalysed by pyruvate kinase: BSQ44_01680.
Pyruvate <=> Acetyl-CoA. Pyruvate + CoA + NAD+ <=> Acetyl-CoA + CO2 + NADH + H+ (R00209, EC 1.2.1.104). Catalysed by pyruvate dehydrogenase E1 component subunit alpha: BSQ44_15325; pyruvate dehydrogenase E1 component subunit beta: BSQ44_15320; pyruvate dehydrogenase E1 component: BSQ44_09935; dihydrolipoyl dehydrogenase: BSQ44_00920, BSQ44_15295, BSQ44_21040; pyruvate dehydrogenase E2 component (dihydrolipoyllysine-residue acetyltransferase): BSQ44_15310.
Pyruvate + Succinate semialdehyde <=> 2,4-Dihydroxyhept-2-enedioate. Succinate semialdehyde + Pyruvate <=> 2,4-Dihydroxyhept-2-enedioate (R01647, EC 4.1.2.52). Catalysed by 4-hydroxy-2-oxoheptanedioate aldolase: BSQ44_08110, BSQ44_14225.
Succinate semialdehyde <=> Succinate. Succinate semialdehyde + NAD+ + H2O <=> Succinate + NADH + H+ (R00713, EC 1.2.1.16). Catalysed by succinate-semialdehyde dehydrogenase / glutarate-semialdehyde dehydrogenase: BSQ44_08105, BSQ44_09530, gabD, BSQ44_19955, BSQ44_21915.
Succinate semialdehyde <=> Succinate. Succinate semialdehyde + NADP+ + H2O <=> Succinate + NADPH + H+ (R00714, EC 1.2.1.16, 1.2.1.79). Catalysed by succinate-semialdehyde dehydrogenase / glutarate-semialdehyde dehydrogenase: BSQ44_08105, BSQ44_09530, gabD, BSQ44_19955, BSQ44_21915.
(S)-3-Hydroxybutanoyl-CoA <=> Acetoacetyl-CoA. (S)-3-Hydroxybutanoyl-CoA + NADP+ <=> Acetoacetyl-CoA + NADPH + H+ (R01976, EC 1.1.1.157). Catalysed by 3-hydroxybutyryl-CoA dehydrogenase: BSQ44_23110.
L-Glutamate <=> L-Glutamine. 2 L-Glutamate + NADP+ <=> L-Glutamine + 2-Oxoglutarate + NADPH + H+ (R00114, EC 1.4.1.13). Catalysed by glutamate synthase (NADPH) small chain: gltD.
2-Oxoglutarate <=> Succinyl-CoA. 2-Oxoglutarate + CoA + NAD+ <=> Succinyl-CoA + CO2 + NADH + H+ (R08549, EC 1.2.1.105). Catalysed by 2-oxoglutarate dehydrogenase E1 component: BSQ44_00070; dihydrolipoyl dehydrogenase: BSQ44_00920, BSQ44_15295, BSQ44_21040; 2-oxoglutarate dehydrogenase E2 component (dihydrolipoamide succinyltransferase): BSQ44_00075.
4-Aminobutanoate <=> Succinate semialdehyde. 4-Aminobutanoate + Pyruvate <=> Succinate semialdehyde + L-Alanine (R10178, EC 2.6.1.96). Catalysed by 4-aminobutyrate---pyruvate transaminase: BSQ44_07585, BSQ44_21920.
Isocitrate <=> Glyoxylate. Isocitrate <=> Succinate + Glyoxylate (R00479, EC 4.1.3.1). Catalysed by isocitrate/methylisocitrate lyase: BSQ44_19460.
3-Phospho-D-glycerate <=> 3-Phosphonooxypyruvate. 3-Phospho-D-glycerate + NAD+ <=> 3-Phosphonooxypyruvate + NADH + H+ (R01513, EC 1.1.1.95). Catalysed by D-3-phosphoglycerate dehydrogenase / 2-oxoglutarate reductase: BSQ44_01075, BSQ44_23830.
Hydrogen sulfide + O-Acetyl-L-serine <=> Acetate + L-Cysteine. O-Acetyl-L-serine + Hydrogen sulfide <=> L-Cysteine + Acetate (R00897, EC 2.5.1.47). Catalysed by cysteine synthase: BSQ44_03415.
